D-Alanine metabolism in Acinetobacter baumannii (strain SDF)
Subsystem of Path2Models BMID000000140661, a genome-scale metabolic model of Acinetobacter baumannii (strain SDF). It holds 2 reactions and 4 genes.
The model assigns no subsystems; reactions are grouped by the KEGG pathway of their KEGG reaction, so a group may be only a fragment of its pathway. Arrows are two-way because the pipeline did not curate directions.

1. D-alanine:D-alanine ligase (ADP-forming), EC 6.3.2.4
   H(+) + D-alanyl-D-alanine + ADP + phosphate <=> 2 D-alanine zwitterion + ATP  (intracellular)
   Genes: ABSDF3470 or MetaCyc_GCL9_3010_MONOMER

2. alanine racemase, EC 5.1.1.1
   D-alanine zwitterion <=> L-alanine zwitterion  (intracellular)
   Genes: ABSDF0117 or MetaCyc_GCL9_3001_MONOMER